Glutamine Metabolism in Yarrowia lipolytica CLIB122
Subsystem of 12918_2018_542_MOESM2_ESM (PNNL-CompBio/Yarrowia-Modeling), a genome-scale metabolic model of Yarrowia lipolytica CLIB122. It holds 7 reactions and 8 genes.

1. glutamyl tRNA synthetase mitochondrial (GLUTRSm), EC 6.1.1, 6.1.1.17, 6.1.1.24
   ATP + L_Glutamate + tRNA Glu → AMP + Diphosphate + L Glutamyl tRNA Glu  (mitochondrion)
   Genes: YALI0E17919g and YALI0E28468g

2. anthranilate synthase (ANS), EC 4.1.3.27
   chorismate + L_Glutamine → H + L_Glutamate + Pyruvate + Anthranilate  (cytoplasm)
   Genes: (YALI0D11110g) or (YALI0E14751g)

3. glutamine synthetase (GLNS), EC 6.3.1.2
   ATP + L_Glutamate + Ammonium → H + Phosphate + ADP + L_Glutamine  (cytoplasm)
   Genes: YALI0D13024g and YALI0F00506g

4. glutamine fructose 6 phosphate transaminase (GF6PTA), EC 2.6.1.16
   L_Glutamine + D Fructose 6 phosphate → L_Glutamate + D Glucosamine 6 phosphate  (cytoplasm)
   Genes: YALI0B21428g

5. Glutamyl tRNA synthetase (GLUTRS), EC 6.1.1, 6.1.1.17, 6.1.1.24
   ATP + L_Glutamate + tRNA Glu → AMP + Diphosphate + L Glutamyl tRNA Glu  (cytoplasm)
   Genes: YALI0E17919g and YALI0E28468g

6. Glutaminyl tRNA synthetase (GLNTRS), EC 6.1.1.18
   ATP + L_Glutamine + tRNA Gln → AMP + Diphosphate + L Glutaminyl tRNA Gln  (cytoplasm)
   Genes: YALI0C03674g

7. glutaminase (GLUN), EC 1.4.1.13, 1.4.7.1, 3.5.1.2
   H2O + L_Glutamine → L_Glutamate + Ammonium  (cytoplasm)

Genes: YALI0D11110g, YALI0E14751g, YALI0D13024g, YALI0F00506g, YALI0B21428g, YALI0C03674g, YALI0E17919g, YALI0E28468g